Glyoxylate and dicarboxylate metabolism in Staphylococcus sp HGB0015
Subsystem of AGORA2 Staphylococcus sp HGB0015, a genome-scale metabolic model of Staphylococcus sp HGB0015, version 2.01. It holds 4 reactions and 5 genes.

1. glu-L[c]:ferredoxin oxidoreductase (transaminating) (GLFRDO), EC 1.4.7.1
   Oxidized ferredoxin + 2 L-glutamate <=> 2-Oxoglutarate + Reduced ferredoxin + L-glutamine  (cytosol)
   Genes: HMPREF1208_RS06205

2. Glyoxylate Oxidase (GLXO1)
   glyoxylate + Water + Nicotinamide adenine dinucleotide => 2 proton + Nicotinamide adenine dinucleotide - reduced + oxalate(2-)  (cytosol)
   Genes: HMPREF1208_RS10920 or HMPREF1208_RS06500

3. Glycolate dehydrogenase (NAD) (GLYCLTDx), EC 1.1.1.26
   glyoxylate + proton + Nicotinamide adenine dinucleotide - reduced => glycolate + Nicotinamide adenine dinucleotide  (cytosol)
   Genes: HMPREF1208_RS10130 or HMPREF1208_RS01615

4. Glycolate Dehydrogenase (NADP) (GLYCLTDy), EC 1.1.1.79
   glyoxylate + proton + Nicotinamide adenine dinucleotide phosphate - reduced => glycolate + Nicotinamide adenine dinucleotide phosphate  (cytosol)
   Genes: (HMPREF1208_RS01615 or HMPREF1208_RS10130) or (HMPREF1208_RS01615 or HMPREF1208_RS10130)